652.6 (emmamglass/ProbioticsAndWomensHealth): Inositol phosphate metabolism
Organism: Aeromonas schubertii
4 reactions and 6 genes.
The model file names no subsystems; reactions are grouped by the subsystem or pathway that their identifiers have in BiGG, VMH, KEGG or MetaCyc, so a group may be only a fragment of its pathway.
The model names genes by KEGG entries, such as hao:PCC7418_2684. These are probably homologs, not this organism's own genes.

1. Myo-Inositol-Hexaphosphate 3-Phosphohydrolase, EC 3.1.3.62, 3.1.3.8
   Phytate + H2O <-> Inositol 1,2,4,5,6-pentakisphosphate + Phosphate  (cytosol)
   Genes: hao:PCC7418_2684 or glp:Glo7428_1096 or obg:Verru16b_01485

2. scyllo-inositol:NADP+ oxidoreductase, EC 1.1.1.-, 1.1.1.371
   scyllo-Inositol + NADP <-> 2-Inosose + NADPH + H+  (cytosol)
   Genes: sen:SACE_1920 or jas:FJQ89_21765

3. 1D-myo-Inositol 1-phosphate phosphohydrolase, EC 3.1.3.25
   Inositol 1-phosphate + H2O -> Phosphate + L-Inositol  (cytosol)
   Genes: asr:WL1483_1714

4. 1D-myo-Inositol 4-phosphate phosphohydrolase, EC 3.1.3.25
   Inositol 4-phosphate + H2O -> Phosphate + L-Inositol  (cytosol)
   Genes: asr:WL1483_1714